Lysine biosynthesis in Escherichia coli (strain 55989 / EAEC)
Subsystem of Path2Models BMID000000140968, a genome-scale metabolic model of Escherichia coli (strain 55989 / EAEC). It holds 16 reactions and 26 genes.
The model assigns no subsystems; reactions are grouped by the KEGG pathway of their KEGG reaction, so a group may be only a fragment of its pathway. Arrows are two-way because the pipeline did not curate directions.

1. ATP:L-aspartate 4-phosphotransferase, EC 2.7.2.4
   ATP + L-aspartate(1-) <-> 4-phosphonato-L-aspartic acid(2-) + ADP  (intracellular)
   Genes: EC55989_0002 or EC55989_4422 or EC55989_4512 or MetaCyc_GJOM_4585_MONOMER
   KEGG R00480

2. L-Aspartate-4-semialdehyde:NADP+ oxidoreductase (phosphorylating), EC 1.2.1.11
   H(+) + 4-phosphonato-L-aspartic acid(2-) + NADPH <-> L-aspartate 4-semialdehyde + NADP(+) + phosphate  (intracellular)
   Genes: EC55989_3843 or MetaCyc_GJOM_3916_MONOMER
   KEGG R02291

3. L-Homoserine:NAD+ oxidoreductase, EC 1.1.1.3
   H(+) + NADH(2-) + L-aspartate 4-semialdehyde <-> L-homoserine zwitterion + NAD(+)  (intracellular)
   Genes: EC55989_0002 or EC55989_4422
   KEGG R01773

4. L-homoserine:NADP+ oxidoreductase, EC 1.1.1.3
   H(+) + L-aspartate 4-semialdehyde + NADPH <-> L-homoserine zwitterion + NADP(+)  (intracellular)
   Genes: EC55989_0002 or EC55989_4422 or MetaCyc_GJOM_2_MONOMER or MetaCyc_GJOM_4494_MONOMER
   KEGG R01775

5. 2,3,4,5-Tetrahydrodipicolinate:NADP+ oxidoreductase, EC 1.3.1.26
   H(+) + NADPH + (S)-2,3-dihydrodipicolinate <-> (S)-2,3,4,5-tetrahydrodipicolinate(2-) + NADP(+)  (intracellular)
   Genes: EC55989_0030
   KEGG R04199

6. 2,3,4,5-Tetrahydrodipicolinate:NAD+ oxidoreductase, EC 1.3.1.26
   H(+) + NADH(2-) + (S)-2,3-dihydrodipicolinate <-> (S)-2,3,4,5-tetrahydrodipicolinate(2-) + NAD(+)  (intracellular)
   Genes: EC55989_0030
   KEGG R04198

7. Succinyl-CoA:2,3,4,5-tetrahydropyridine-2,6-dicarboxylate N-succinyltransferase, EC 2.3.1.117
   H2O + (S)-2,3,4,5-tetrahydrodipicolinate(2-) + succinyl-CoA(5-) <-> CoA + L-2-succinylamino-6-oxoheptanedioate(3-)  (intracellular)
   Genes: EC55989_0159
   KEGG R04365

8. N-Succinyl-L-2,6-diaminoheptanedioate:2-oxoglutarate amino-transferase, EC 2.6.1.17
   L-2-succinylamino-6-oxoheptanedioate(3-) + L-glutamate <-> N-(3-carboxylatopropionyl)-LL-2,6-diaminopimelate(2-) + 2-oxoglutarate  (intracellular)
   Genes: EC55989_3765 or MetaCyc_GJOM_3838_MONOMER
   KEGG R04475

9. N-Succinyl-LL-2,6-diaminoheptanedioate amidohydrolase, EC 3.5.1.18
   succinate(2-) + (2S,6S)-2,6-diaminopimelic acid dizwitterion <-> N-(3-carboxylatopropionyl)-LL-2,6-diaminopimelate(2-) + H2O  (intracellular)
   Genes: EC55989_2752 or MetaCyc_GJOM_2806_MONOMER
   KEGG R02734

10. R04336, EC 3.5.99.-
   H(+) + H2O + (S)-2,3,4,5-tetrahydrodipicolinate(2-) <-> (S)-2-amino-6-oxopimelate  (intracellular)
   KEGG R04336

11. L-aspartate-4-semialdehyde hydro-lyase [adding pyruvate and cyclizing; (2S,4S)-4-hydroxy-2,3,4,5-tetrahydrodipicolinate-forming], EC 4.3.3.-, 4.3.3.7
   pyruvate + L-aspartate 4-semialdehyde <-> H(+) + H2O + (4S)-4-hydroxy-2,3,4,5-tetrahydro-(2S)-dipicolinate  (intracellular)
   Genes: EC55989_2761 or MetaCyc_GJOM_2815_MONOMER
   KEGG R10147

12. UDP-N-acetylmuramoyl-L-alanyl-D-glutamyl-meso-2,6-diaminoheptanedioate:D-alanyl-D-alanine ligase(ADP-forming), EC 6.3.2.10, 6.3.2.15
   H(+) + UDP-N-acetylmuramoyl-L-alanyl-D-glutamyl-6-carboxy-L-lysyl-D-alanyl-D-alanine + ADP + phosphate <-> UDP-N-acetylmuramoyl-L-alanyl-D-gamma-glutamyl-meso-2,6-diaminoheptanedioate(4-) + ATP + D-alanyl-D-alanine  (intracellular)
   Genes: EC55989_0082 or MetaCyc_GJOM_86_MONOMER
   KEGG R04617

13. UDP-N-acetylmuramoyl-L-alanyl-D-glutamate:(L)-meso-2,6-diaminoheptanedioate gamma-ligase (ADP-forming), EC 6.3.2.13
   H(+) + UDP-N-acetylmuramoyl-L-alanyl-D-gamma-glutamyl-meso-2,6-diaminoheptanedioate(4-) + ADP + phosphate <-> ATP + meso-2,6-diaminopimelic acid dizwitterion + UDP-N-acetylmuramoyl-L-alanyl-D-glutamate(4-)  (intracellular)
   Genes: EC55989_0081 or MetaCyc_GJOM_85_MONOMER
   KEGG R02788

14. LL-2,6-Diaminoheptanedioate 2-epimerase, EC 5.1.1.7
   (2S,6S)-2,6-diaminopimelic acid dizwitterion <-> meso-2,6-diaminopimelic acid dizwitterion  (intracellular)
   Genes: EC55989_4283 or MetaCyc_GJOM_4356_MONOMER
   KEGG R02735

15. meso-2,6-diaminoheptanedioate carboxy-lyase (L-lysine-forming), EC 4.1.1.20
   H(+) + meso-2,6-diaminopimelic acid dizwitterion <-> CO(2) + L-lysinium(1+)  (intracellular)
   Genes: EC55989_3115 or MetaCyc_GJOM_3183_MONOMER
   KEGG R00451

16. 2-Hydroxybutane-1,2,4-tricarboxylate hydro-lyase, EC 4.2.1.114, 4.2.1.36, 4.2.1.79
   H2O + but-1-ene-1,2,4-tricarboxylate <-> (2R)-homocitrate  (intracellular)
   Genes: EC55989_0753 or EC55989_1437
   KEGG R03444

Genes: EC55989_0002, EC55989_4422, EC55989_4512, MetaCyc_GJOM_4585_MONOMER, EC55989_3843, MetaCyc_GJOM_3916_MONOMER, MetaCyc_GJOM_2_MONOMER, MetaCyc_GJOM_4494_MONOMER, EC55989_0082, MetaCyc_GJOM_86_MONOMER, EC55989_2761, MetaCyc_GJOM_2815_MONOMER, EC55989_0030, EC55989_0159, EC55989_3765, MetaCyc_GJOM_3838_MONOMER, EC55989_2752, MetaCyc_GJOM_2806_MONOMER, EC55989_4283, MetaCyc_GJOM_4356_MONOMER, EC55989_3115, MetaCyc_GJOM_3183_MONOMER, EC55989_0081, MetaCyc_GJOM_85_MONOMER, EC55989_0753, EC55989_1437